Path2Models BMID000000140229: Riboflavin metabolism
Organism: Corynebacterium diphtheriae (strain VA01)
12 reactions and 11 genes.
The model assigns no subsystems; reactions are grouped by the KEGG pathway of their KEGG reaction, so a group may be only a fragment of its pathway. Arrows are two-way because the pipeline did not curate directions.

- H(+) + ATP + flavin mononucleotide <-> diphosphate(3-) + FAD in the intracellular. ATP:FMN adenylyltransferase (EC 2.7.7.2), encoded by CDVA01_1353 or MetaCyc_GHYD_1391_MONOMER.
- 3 H2O + GTP <-> 2 H(+) + diphosphate(3-) + formate + 2,5-diamino-4-hydroxy-6-(5-phosphonatoribosylamino)pyrimidine(3-) in the intracellular. GTP 7,8-8,9-dihydrolase (diphosphate-forming) (EC 3.5.4.25), encoded by CDVA01_1186 or MetaCyc_GHYD_1221_MONOMER.
- H(+) + H2O + 2,5-diamino-4-hydroxy-6-(5-phosphonatoribosylamino)pyrimidine(3-) <-> NH4(+) + 5-amino-6-(5-phospho-D-ribosylamino)uracil in the intracellular. 2,5-Diamino-6-hydroxy-4-(5-phosphoribosylamino)-pyrimidine 2-aminohydrolase (EC 3.5.4.26), encoded by CDVA01_1188 or MetaCyc_GHYD_1223_MONOMER.
- H(+) + 5-amino-6-(5-phospho-D-ribosylamino)uracil + NADPH <-> 5-amino-6-(5-phospho-D-ribitylamino)uracil + NADP(+) in the intracellular. 5-amino-6-(5-phosphoribitylamino)uracil:NADP+ 1'-oxidoreductase (EC 1.1.1.193), encoded by CDVA01_1188 or MetaCyc_GHYD_1223_MONOMER.
- 5-amino-6-(D-ribitylamino)uracil + phosphate <-> 5-amino-6-(5-phospho-D-ribitylamino)uracil + H2O in the intracellular. R07280 (EC 3.1.3.-), no gene assigned.
- 2 H(+) + flavin mononucleotide + NADPH <-> FMNH2 + NADP(+) in the intracellular. FMNH2:NADP+ oxidoreductase (EC 1.5.1.-, 1.5.1.29, 1.5.1.38, 1.5.1.39), encoded by CDVA01_1320.
- 2 H(+) + NADH(2-) + flavin mononucleotide <-> FMNH2 + NAD(+) in the intracellular. FMNH2:NAD+ oxidoreductase (EC 1.5.1.-, 1.5.1.29, 1.5.1.39, 1.5.1.41, 1.5.1.42), encoded by CDVA01_1320.
- H(+) + 1-deoxy-L-glycero-tetrulose 4-phosphate + formate <-> D-ribulose 5-phosphate(2-) in the intracellular. D-ribulose 5-phosphate formate-lyase (L-3,4-dihydroxybutan-2-one 4-phosphate-forming) (EC 4.1.99.12), encoded by CDVA01_1186 or MetaCyc_GHYD_1221_MONOMER.
- H(+) + flavin mononucleotide + ADP <-> riboflavin + ATP in the intracellular. ATP:riboflavin 5'-phosphotransferase (EC 2.7.1.26), encoded by CDVA01_1353 or MetaCyc_GHYD_1391_MONOMER.
- H(+) + riboflavin + 5-amino-6-(D-ribitylamino)uracil <-> H(+) + 2 6,7-dimethyl-8-(1-D-ribityl)lumazine in the intracellular. 6,7-Dimethyl-8-(1-D-ribityl)lumazine:6,7-dimethyl-8-(1-D-ribityl)lumazine 2,3-butanediyltransferase (EC 2.5.1.9), encoded by CDVA01_1187 or MetaCyc_GHYD_1222_MONOMER.
- H(+) + 6,7-dimethyl-8-(1-D-ribityl)lumazine + 2 H2O + phosphate <-> H(+) + 1-deoxy-L-glycero-tetrulose 4-phosphate + 5-amino-6-(D-ribitylamino)uracil in the intracellular. 5-amino-6-(D-ribitylamino)uracil butanedionetransferase (EC 2.5.1.78, 2.5.1.9), encoded by CDVA01_1185 or MetaCyc_GHYD_1220_MONOMER.
- H(+) + CDP + flavin mononucleotide <-> riboflavin + CTP(3-) in the intracellular. CTP:riboflavin 5'-phosphotransferase (EC 2.7.1.161), encoded by CDVA01_1353.

Genes: CDVA01_1186, MetaCyc_GHYD_1221_MONOMER, CDVA01_1353, MetaCyc_GHYD_1391_MONOMER, CDVA01_1188, MetaCyc_GHYD_1223_MONOMER, CDVA01_1185, MetaCyc_GHYD_1220_MONOMER, CDVA01_1187, MetaCyc_GHYD_1222_MONOMER, CDVA01_1320